iECSP_1301 (pascalaldo/bigg_models_data): Glycerophospholipid Metabolism (part 2 of 2)
Organism: an organism or community that the file does not name
246 reactions and 24 genes.

reaction | equation | compartment | EC | gene rule | PMID
2-acyl-glycerophospho-glycerol acyltransferase (n-C18:1) | ATP + octadecenoate (n-C18:1) + 2-Acyl-sn-glycero-3-phosphoglycerol (n-C18:1) -> Diphosphate + Phosphatidylglycerol (dioctadec-11-enoyl, n-C18:1) + AMP | cytosol | - | ECSP_3789 | -
aldose reductase (acetol) | Acetol + H+ + Nicotinamide adenine dinucleotide - reduced -> Nicotinamide adenine dinucleotide + (R)-Propane-1,2-diol | cytosol | - | ECSP_5015 | -
Glycerophosphodiester phosphodiesterase (Glycerophosphocholine) | H2O + sn-Glycero-3-phosphocholine -> Glycerol 3-phosphate + H+ + Choline | cytosol | 3.1.4.2, 3.1.4.46 | ECSP_4401 | -
Glycerophosphodiester phosphodiesterase (Glycerophosphocholine) | sn-Glycero-3-phosphocholine + H2O -> H+ + Glycerol 3-phosphate + Choline | periplasm | 3.1.4.2, 3.1.4.46 | ECSP_3114 | -
Glycerophosphodiester phosphodiesterase (Glycerophosphoserine) | H2O + Glycerophosphoserine -> Glycerol 3-phosphate + H+ + L-Serine | cytosol | 3.1.4.46 | ECSP_4401 | -
Glycerophosphodiester phosphodiesterase (Glycerophosphoserine) | H2O + Glycerophosphoserine -> H+ + Glycerol 3-phosphate + L-Serine | periplasm | 3.1.4.46 | ECSP_3114 | -
Glycerophosphodiester phosphodiesterase (Glycerophosphoinositol) | H2O + sn-Glycero-3-phospho-1-inositol -> Glycerol 3-phosphate + myo-Inositol + H+ | cytosol | 3.1.4.44 | ECSP_4401 | -
Glycerophosphodiester phosphodiesterase (Glycerophosphoinositol) | sn-Glycero-3-phospho-1-inositol + H2O -> Glycerol 3-phosphate + H+ + myo-Inositol | periplasm | 3.1.4.44 | ECSP_3114 | -
Lysophospholipase L2 (2-acylglycerophosphotidate, n-C12:0) | H2O + 2-dodecanoyl-sn-glycerol 3-phosphate -> Dodecanoate (n-C12:0) + Glycerol 3-phosphate + 2 H+ | cytosol | 3.1.1.5 | ECSP_4880 | -
Lysophospholipase L2 (2-acylglycerophosphotidate, n-C14:0) | 2-tetradecanoyl-sn-glycerol 3-phosphate + H2O -> tetradecanoate (n-C14:0) + Glycerol 3-phosphate + 2 H+ | cytosol | 3.1.1.5 | ECSP_4880 | -
Lysophospholipase L2 (2-acylglycerophosphotidate, n-C14:1) | 2-tetradec-7-enoyl-sn-glycerol 3-phosphate + H2O -> Glycerol 3-phosphate + 2 H+ + tetradecenoate (n-C14:1) | cytosol | 3.1.1.5 | ECSP_4880 | -
Lysophospholipase L2 (2-acylglycerophosphotidate, n-C16:0) | H2O + 2-hexadecanoyl-sn-glycerol 3-phosphate -> Glycerol 3-phosphate + 2 H+ + Hexadecanoate (n-C16:0) | cytosol | 3.1.1.5 | ECSP_4880 | -
Lysophospholipase L2 (2-acylglycerophosphotidate, n-C16:1) | H2O + 2-hexadec-9-enoyl-sn-glycerol 3-phosphate -> Hexadecenoate (n-C16:1) + Glycerol 3-phosphate + 2 H+ | cytosol | - | ECSP_4880 | -
Lysophospholipase L2 (2-acylglycerophosphotidate, n-C18:0) | H2O + 2-octadecanoyl-sn-glycerol 3-phosphate -> Glycerol 3-phosphate + octadecanoate (n-C18:0) + 2 H+ | cytosol | 3.1.1.5 | ECSP_4880 | -
Lysophospholipase L2 (2-acylglycerophosphotidate, n-C18:1) | H2O + 2-octadec-11-enoyl-sn-glycerol 3-phosphate -> octadecenoate (n-C18:1) + Glycerol 3-phosphate + 2 H+ | cytosol | - | ECSP_4880 | -
Lysophospholipase L2 (2-acylglycerophosphoethanolamine, n-C12:0) | 2-Acyl-sn-glycero-3-phosphoethanolamine (n-C12:0) + H2O -> sn-Glycero-3-phosphoethanolamine + Dodecanoate (n-C12:0) + H+ | cytosol | - | ECSP_4880 | -
Lysophospholipase L2 (2-acylglycerophosphoethanolamine, n-C14:0) | H2O + 2-Acyl-sn-glycero-3-phosphoethanolamine (n-C14:0) -> sn-Glycero-3-phosphoethanolamine + tetradecanoate (n-C14:0) + H+ | cytosol | - | ECSP_4880 | -
Lysophospholipase L2 (2-acylglycerophosphoethanolamine, n-C14:1) | H2O + 2-Acyl-sn-glycero-3-phosphoethanolamine (n-C14:1) -> sn-Glycero-3-phosphoethanolamine + tetradecenoate (n-C14:1) + H+ | cytosol | - | ECSP_4880 | -
Lysophospholipase L2 (2-acylglycerophosphoethanolamine, n-C16:0) | H2O + 2-Acyl-sn-glycero-3-phosphoethanolamine (n-C16:0) -> sn-Glycero-3-phosphoethanolamine + H+ + Hexadecanoate (n-C16:0) | cytosol | 3.1.1.5 | ECSP_4880 | -
Lysophospholipase L2 (2-acylglycerophosphoethanolamine, n-C16:1) | 2-Acyl-sn-glycero-3-phosphoethanolamine (n-C16:1) + H2O -> sn-Glycero-3-phosphoethanolamine + Hexadecenoate (n-C16:1) + H+ | cytosol | - | ECSP_4880 | -
Lysophospholipase L2 (2-acylglycerophosphoethanolamine, n-C18:0) | H2O + 2-Acyl-sn-glycero-3-phosphoethanolamine (n-C18:0) -> sn-Glycero-3-phosphoethanolamine + octadecanoate (n-C18:0) + H+ | cytosol | 3.1.1.5 | ECSP_4880 | -
Lysophospholipase L2 (2-acylglycerophosphoethanolamine, n-C18:1) | H2O + 2-Acyl-sn-glycero-3-phosphoethanolamine (n-C18:1) -> sn-Glycero-3-phosphoethanolamine + H+ + octadecenoate (n-C18:1) | cytosol | - | ECSP_4880 | -
Lysophospholipase L2 (2-acylglycerophosphoglycerol, n-C12:0) | 2-Acyl-sn-glycero-3-phosphoglycerol (n-C12:0) + H2O -> Dodecanoate (n-C12:0) + Glycerophosphoglycerol + H+ | cytosol | - | ECSP_4880 | -
Lysophospholipase L2 (2-acylglycerophosphoglycerol, n-C14:0) | H2O + 2-Acyl-sn-glycero-3-phosphoglycerol (n-C14:0) -> tetradecanoate (n-C14:0) + Glycerophosphoglycerol + H+ | cytosol | - | ECSP_4880 | -
Lysophospholipase L2 (2-acylglycerophosphoglycerol, n-C14:1) | H2O + 2-Acyl-sn-glycero-3-phosphoglycerol (n-C14:1) -> Glycerophosphoglycerol + H+ + tetradecenoate (n-C14:1) | cytosol | - | ECSP_4880 | -
Lysophospholipase L2 (2-acylglycerophosphoglycerol, n-C16:0) | H2O + 2-Acyl-sn-glycero-3-phosphoglycerol (n-C16:0) -> Glycerophosphoglycerol + H+ + Hexadecanoate (n-C16:0) | cytosol | - | ECSP_4880 | -
Lysophospholipase L2 (2-acylglycerophosphoglycerol, n-C16:1) | 2-Acyl-sn-glycero-3-phosphoglycerol (n-C16:1) + H2O -> Hexadecenoate (n-C16:1) + H+ + Glycerophosphoglycerol | cytosol | - | ECSP_4880 | -
Lysophospholipase L2 (2-acylglycerophosphoglycerol, n-C18:0) | 2-Acyl-sn-glycero-3-phosphoglycerol (n-C18:0) + H2O -> Glycerophosphoglycerol + octadecanoate (n-C18:0) + H+ | cytosol | - | ECSP_4880 | -
Lysophospholipase L2 (2-acylglycerophosphoglycerol, n-C18:1) | H2O + 2-Acyl-sn-glycero-3-phosphoglycerol (n-C18:1) -> octadecenoate (n-C18:1) + Glycerophosphoglycerol + H+ | cytosol | - | ECSP_4880 | -
phosphatidylglycerol phosphate phosphatase (periplasm, n-C14:0) | H2O + Phosphatidylglycerophosphate (didodecanoyl, n-C12:0) -> Phosphatidylglycerol (didodecanoyl, n-C12:0) + Phosphate | periplasm | 3.1.3.27 | ECSP_0485 or ECSP_1798 | -
cardiolipin synthase (periplasmic, n-C12:0) | 2 Phosphatidylglycerol (didodecanoyl, n-C12:0) <-> Glycerol + cardiolipin (tetradodecanoyl, n-C12:0) | periplasm | - | ECSP_0885 or ECSP_1641 | -
cardiolipin hydrolase (periplasm, n-C12:0) | cardiolipin (tetradodecanoyl, n-C12:0) + H2O -> H+ + Phosphatidylglycerol (didodecanoyl, n-C12:0) + 1,2-didodecanoyl-sn-glycerol 3-phosphate | periplasm | - | - | -
Phosphatidate phosphatase (periplasmic, n-C12:0) | 1,2-didodecanoyl-sn-glycerol 3-phosphate + H2O -> 1,2-Diacyl-sn-glycerol (didodecanoyl, n-C12:0) + Phosphate | periplasm | - | ECSP_1798 | -
Phospholipase A1 (phosphatidate, n-C12:0) (periplasm) | H2O + 1,2-didodecanoyl-sn-glycerol 3-phosphate -> 2-dodecanoyl-sn-glycerol 3-phosphate + Dodecanoate (n-C12:0) | periplasm | 3.1.1.32 | ECSP_4876 | -
Phospholipase A2 (phosphatidate, n-C12:0) (periplasm) | 1,2-didodecanoyl-sn-glycerol 3-phosphate + H2O -> H+ + 1-dodecanoyl-sn-glycerol 3-phosphate + Dodecanoate (n-C12:0) | periplasm | 3.1.1.4 | ECSP_4876 | -
Lysophospholipase L1 (2-acylglycerophosphotidate, n-C12:0) (periplasm) | 1-dodecanoyl-sn-glycerol 3-phosphate + H2O -> Glycerol 3-phosphate + H+ + Dodecanoate (n-C12:0) | periplasm | 3.1.1.5 | ECSP_0571 | -
Phospholipase A1 (phosphatidylglycerol, n-C12:0) (periplasm) | H2O + Phosphatidylglycerol (didodecanoyl, n-C12:0) -> H+ + 2-Acyl-sn-glycero-3-phosphoglycerol (n-C12:0) + Dodecanoate (n-C12:0) | periplasm | - | ECSP_4876 | -
Phospholipase A2 (phosphatidylglycerol, n-C12:0) (periplasm) | Phosphatidylglycerol (didodecanoyl, n-C12:0) + H2O -> H+ + 1-Acyl-sn-glycero-3-phosphoglycerol (n-C12:0) + Dodecanoate (n-C12:0) | periplasm | - | ECSP_4876 | -
Lysophospholipase L1 (2-acylglycerophosphoglycerol, n-C12:0) (periplasm) | 1-Acyl-sn-glycero-3-phosphoglycerol (n-C12:0) + H2O -> H+ + Dodecanoate (n-C12:0) + Glycerophosphoglycerol | periplasm | - | ECSP_0571 | -
Glycerophosphodiester phosphodiesterase (Glycerophosphoglycerol) | H2O + Glycerophosphoglycerol -> H+ + Glycerol 3-phosphate + Glycerol | periplasm | 3.1.4.46 | ECSP_3114 | -
cardiolipin synthase (periplasmic, n-C14:0) | 2 Phosphatidylglycerol (ditetradecanoyl, n-C14:0) <-> Glycerol + cardiolipin (tetratetradecanoyl, n-C14:0) | periplasm | - | ECSP_1641 or ECSP_0885 | -
cardiolipin hydrolase (periplasm, n-C14:0) | H2O + cardiolipin (tetratetradecanoyl, n-C14:0) -> Phosphatidylglycerol (ditetradecanoyl, n-C14:0) + 1,2-ditetradecanoyl-sn-glycerol 3-phosphate + H+ | periplasm | - | - | -
Phosphatidate phosphatase (periplasmic, n-C14:0) | 1,2-ditetradecanoyl-sn-glycerol 3-phosphate + H2O -> 1,2-Diacyl-sn-glycerol (ditetradecanoyl, n-C14:0) + Phosphate | periplasm | - | ECSP_1798 | -
Phospholipase A1 (phosphatidate, n-C14:0) (periplasm) | 1,2-ditetradecanoyl-sn-glycerol 3-phosphate + H2O -> 2-tetradecanoyl-sn-glycerol 3-phosphate + tetradecanoate (n-C14:0) | periplasm | 3.1.1.32 | ECSP_4876 | -
Phospholipase A2 (phosphatidate, n-C14:0) (periplasm) | 1,2-ditetradecanoyl-sn-glycerol 3-phosphate + H2O -> H+ + 1-tetradecanoyl-sn-glycerol 3-phosphate + tetradecanoate (n-C14:0) | periplasm | 3.1.1.4 | ECSP_4876 | -
Lysophospholipase L1 (2-acylglycerophosphotidate, n-C14:0) (periplasm) | 1-tetradecanoyl-sn-glycerol 3-phosphate + H2O -> Glycerol 3-phosphate + H+ + tetradecanoate (n-C14:0) | periplasm | 3.1.1.5 | ECSP_0571 | -
Phospholipase A1 (phosphatidylglycerol, n-C14:0) (periplasm) | Phosphatidylglycerol (ditetradecanoyl, n-C14:0) + H2O -> H+ + 2-Acyl-sn-glycero-3-phosphoglycerol (n-C14:0) + tetradecanoate (n-C14:0) | periplasm | - | ECSP_4876 | -
Phospholipase A2 (phosphatidylglycerol, n-C14:0) (periplasm) | Phosphatidylglycerol (ditetradecanoyl, n-C14:0) + H2O -> H+ + tetradecanoate (n-C14:0) + 1-Acyl-sn-glycero-3-phosphoglycerol (n-C14:0) | periplasm | - | ECSP_4876 | -
Lysophospholipase L1 (2-acylglycerophosphoglycerol, n-C14:0) (periplasm) | H2O + 1-Acyl-sn-glycero-3-phosphoglycerol (n-C14:0) -> H+ + tetradecanoate (n-C14:0) + Glycerophosphoglycerol | periplasm | - | ECSP_0571 | -
cardiolipin synthase (periplasmic, n-C14:1) | 2 Phosphatidylglycerol (ditetradec-7-enoyl, n-C14:1) <-> Glycerol + cardiolipin (tetratetradec-7-enoyl, n-C14:1) | periplasm | - | ECSP_0885 or ECSP_1641 | -
cardiolipin hydrolase (periplasm, n-C14:1) | cardiolipin (tetratetradec-7-enoyl, n-C14:1) + H2O -> H+ + 1,2-ditetradec-7-enoyl-sn-glycerol 3-phosphate + Phosphatidylglycerol (ditetradec-7-enoyl, n-C14:1) | periplasm | - | - | -
Phosphatidate phosphatase (periplasmic, n-C14:1) | 1,2-ditetradec-7-enoyl-sn-glycerol 3-phosphate + H2O -> 1,2-Diacyl-sn-glycerol (ditetradec-7-enoyl, n-C14:1) + Phosphate | periplasm | - | ECSP_1798 | -
Phospholipase A1 (phosphatidate, n-C14:1) (periplasm) | 1,2-ditetradec-7-enoyl-sn-glycerol 3-phosphate + H2O -> 2-tetradec-7-enoyl-sn-glycerol 3-phosphate + tetradecenoate (n-C14:1) | periplasm | 3.1.1.32 | ECSP_4876 | -
Phospholipase A2 (phosphatidate, n-C14:1) (periplasm) | 1,2-ditetradec-7-enoyl-sn-glycerol 3-phosphate + H2O -> H+ + tetradecenoate (n-C14:1) + 1-tetradec-7-enoyl-sn-glycerol 3-phosphate | periplasm | 3.1.1.4 | ECSP_4876 | -
Lysophospholipase L1 (2-acylglycerophosphotidate, n-C14:1) (periplasm) | 1-tetradec-7-enoyl-sn-glycerol 3-phosphate + H2O -> H+ + Glycerol 3-phosphate + tetradecenoate (n-C14:1) | periplasm | 3.1.1.5 | ECSP_0571 | -
Phospholipase A1 (phosphatidylglycerol, n-C14:1) (periplasm) | Phosphatidylglycerol (ditetradec-7-enoyl, n-C14:1) + H2O -> H+ + tetradecenoate (n-C14:1) + 2-Acyl-sn-glycero-3-phosphoglycerol (n-C14:1) | periplasm | - | ECSP_4876 | -
Phospholipase A2 (phosphatidylglycerol, n-C14:1) (periplasm) | Phosphatidylglycerol (ditetradec-7-enoyl, n-C14:1) + H2O -> H+ + tetradecenoate (n-C14:1) + 1-Acyl-sn-glycero-3-phosphoglycerol (n-C14:1) | periplasm | - | ECSP_4876 | -
Lysophospholipase L1 (2-acylglycerophosphoglycerol, n-C14:1) (periplasm) | 1-Acyl-sn-glycero-3-phosphoglycerol (n-C14:1) + H2O -> H+ + tetradecenoate (n-C14:1) + Glycerophosphoglycerol | periplasm | - | ECSP_0571 | -
cardiolipin synthase (periplasmic, n-C16:0) | 2 Phosphatidylglycerol (dihexadecanoyl, n-C16:0) <-> Glycerol + cardiolipin (tetrahexadecanoyl, n-C16:0) | periplasm | - | ECSP_0885 or ECSP_1641 | -
cardiolipin hydrolase (periplasm, n-C16:0) | cardiolipin (tetrahexadecanoyl, n-C16:0) + H2O -> H+ + 1,2-dihexadecanoyl-sn-glycerol 3-phosphate + Phosphatidylglycerol (dihexadecanoyl, n-C16:0) | periplasm | - | - | -
Phosphatidate phosphatase (periplasmic, n-C16:0) | 1,2-dihexadecanoyl-sn-glycerol 3-phosphate + H2O -> 1,2-Diacyl-sn-glycerol (dihexadecanoyl, n-C16:0) + Phosphate | periplasm | 3.1.3.4 | ECSP_1798 | -
Phospholipase A1 (phosphatidate, n-C16:0) (periplasm) | 1,2-dihexadecanoyl-sn-glycerol 3-phosphate + H2O -> Hexadecanoate (n-C16:0) + 2-hexadecanoyl-sn-glycerol 3-phosphate | periplasm | 3.1.1.32 | ECSP_4876 | -
Phospholipase A2 (phosphatidate, n-C16:0) (periplasm) | 1,2-dihexadecanoyl-sn-glycerol 3-phosphate + H2O -> H+ + 1-hexadecanoyl-sn-glycerol 3-phosphate + Hexadecanoate (n-C16:0) | periplasm | 3.1.1.4 | ECSP_4876 | -
Lysophospholipase L1 (2-acylglycerophosphotidate, n-C16:0) (periplasm) | 1-hexadecanoyl-sn-glycerol 3-phosphate + H2O -> H+ + Glycerol 3-phosphate + Hexadecanoate (n-C16:0) | periplasm | 3.1.1.5 | ECSP_0571 | -
Phospholipase A1 (phosphatidylglycerol, n-C16:0) (periplasm) | Phosphatidylglycerol (dihexadecanoyl, n-C16:0) + H2O -> H+ + Hexadecanoate (n-C16:0) + 2-Acyl-sn-glycero-3-phosphoglycerol (n-C16:0) | periplasm | - | ECSP_4876 | -
Phospholipase A2 (phosphatidylglycerol, n-C16:0) (periplasm) | Phosphatidylglycerol (dihexadecanoyl, n-C16:0) + H2O -> H+ + Hexadecanoate (n-C16:0) + 1-Acyl-sn-glycero-3-phosphoglycerol (n-C16:0) | periplasm | - | ECSP_4876 | -
Lysophospholipase L1 (2-acylglycerophosphoglycerol, n-C16:0) (periplasm) | 1-Acyl-sn-glycero-3-phosphoglycerol (n-C16:0) + H2O -> H+ + Hexadecanoate (n-C16:0) + Glycerophosphoglycerol | periplasm | - | ECSP_0571 | -
cardiolipin synthase (periplasmic, n-C16:1) | 2 Phosphatidylglycerol (dihexadec-9-enoyl, n-C16:1) <-> Glycerol + cardiolipin (tetrahexadec-9-enoyl, n-C16:1) | periplasm | - | ECSP_1641 or ECSP_0885 | -
cardiolipin hydrolase (periplasm, n-C16:1) | cardiolipin (tetrahexadec-9-enoyl, n-C16:1) + H2O -> H+ + Phosphatidylglycerol (dihexadec-9-enoyl, n-C16:1) + 1,2-dihexadec-9-enoyl-sn-glycerol 3-phosphate | periplasm | - | - | -
Phosphatidate phosphatase (periplasmic, n-C16:1) | H2O + 1,2-dihexadec-9-enoyl-sn-glycerol 3-phosphate -> Phosphate + 1,2-Diacyl-sn-glycerol (dihexadec-9-enoyl, n-C16:1) | periplasm | - | ECSP_1798 | -
Phospholipase A1 (phosphatidate, n-C16:1) (periplasm) | 1,2-dihexadec-9-enoyl-sn-glycerol 3-phosphate + H2O -> Hexadecenoate (n-C16:1) + 2-hexadec-9-enoyl-sn-glycerol 3-phosphate | periplasm | - | ECSP_4876 | -
Phospholipase A2 (phosphatidate, n-C16:1) (periplasm) | 1,2-dihexadec-9-enoyl-sn-glycerol 3-phosphate + H2O -> H+ + Hexadecenoate (n-C16:1) + 1-hexadec-9-enoyl-sn-glycerol 3-phosphate | periplasm | - | ECSP_4876 | -
Lysophospholipase L1 (2-acylglycerophosphotidate, n-C16:1) (periplasm) | 1-hexadec-9-enoyl-sn-glycerol 3-phosphate + H2O -> H+ + Glycerol 3-phosphate + Hexadecenoate (n-C16:1) | periplasm | - | ECSP_0571 | -
Phospholipase A1 (phosphatidylglycerol, n-C16:1) (periplasm) | H2O + Phosphatidylglycerol (dihexadec-9-enoyl, n-C16:1) -> H+ + Hexadecenoate (n-C16:1) + 2-Acyl-sn-glycero-3-phosphoglycerol (n-C16:1) | periplasm | - | ECSP_4876 | -
Phospholipase A2 (phosphatidylglycerol, n-C16:1) (periplasm) | Phosphatidylglycerol (dihexadec-9-enoyl, n-C16:1) + H2O -> H+ + Hexadecenoate (n-C16:1) + 1-Acyl-sn-glycero-3-phosphoglycerol (n-C16:1) | periplasm | - | ECSP_4876 | -
Lysophospholipase L1 (2-acylglycerophosphoglycerol, n-C16:1) (periplasm) | 1-Acyl-sn-glycero-3-phosphoglycerol (n-C16:1) + H2O -> H+ + Hexadecenoate (n-C16:1) + Glycerophosphoglycerol | periplasm | - | ECSP_0571 | -
cardiolipin synthase (periplasmic, n-C18:0) | 2 Phosphatidylglycerol (dioctadecanoyl, n-C18:0) <-> cardiolipin (tetraoctadecanoyl, n-C18:0) + Glycerol | periplasm | - | ECSP_0885 or ECSP_1641 | -
cardiolipin hydrolase (periplasm, n-C18:0) | cardiolipin (tetraoctadecanoyl, n-C18:0) + H2O -> H+ + 1,2-dioctadecanoyl-sn-glycerol 3-phosphate + Phosphatidylglycerol (dioctadecanoyl, n-C18:0) | periplasm | - | - | -
Phosphatidate phosphatase (periplasmic, n-C18:0) | 1,2-dioctadecanoyl-sn-glycerol 3-phosphate + H2O -> 1,2-Diacyl-sn-glycerol (dioctadecanoyl, n-C18:0) + Phosphate | periplasm | - | ECSP_1798 | -
Phospholipase A1 (phosphatidate, n-C18:0) (periplasm) | 1,2-dioctadecanoyl-sn-glycerol 3-phosphate + H2O -> octadecanoate (n-C18:0) + 2-octadecanoyl-sn-glycerol 3-phosphate | periplasm | 3.1.1.32 | ECSP_4876 | -
Phospholipase A2 (phosphatidate, n-C18:0) (periplasm) | 1,2-dioctadecanoyl-sn-glycerol 3-phosphate + H2O -> H+ + 1-octadecanoyl-sn-glycerol 3-phosphate + octadecanoate (n-C18:0) | periplasm | 3.1.1.4 | ECSP_4876 | -
Lysophospholipase L1 (2-acylglycerophosphotidate, n-C18:0) (periplasm) | 1-octadecanoyl-sn-glycerol 3-phosphate + H2O -> H+ + Glycerol 3-phosphate + octadecanoate (n-C18:0) | periplasm | 3.1.1.5 | ECSP_0571 | -
Phospholipase A1 (phosphatidylglycerol, n-C18:0) (periplasm) | Phosphatidylglycerol (dioctadecanoyl, n-C18:0) + H2O -> H+ + octadecanoate (n-C18:0) + 2-Acyl-sn-glycero-3-phosphoglycerol (n-C18:0) | periplasm | - | ECSP_4876 | -
Phospholipase A2 (phosphatidylglycerol, n-C18:0) (periplasm) | Phosphatidylglycerol (dioctadecanoyl, n-C18:0) + H2O -> 1-Acyl-sn-glycero-3-phosphoglycerol (n-C18:0) + H+ + octadecanoate (n-C18:0) | periplasm | - | ECSP_4876 | -
Lysophospholipase L1 (2-acylglycerophosphoglycerol, n-C18:0) (periplasm) | 1-Acyl-sn-glycero-3-phosphoglycerol (n-C18:0) + H2O -> H+ + octadecanoate (n-C18:0) + Glycerophosphoglycerol | periplasm | - | ECSP_0571 | -
cardiolipin synthase (periplasmic, n-C18:1) | 2 Phosphatidylglycerol (dioctadec-11-enoyl, n-C18:1) <-> cardiolipin (tetraoctadec-11-enoyl, n-C18:1) + Glycerol | periplasm | - | ECSP_0885 or ECSP_1641 | -
cardiolipin hydrolase (periplasm, n-C18:1) | cardiolipin (tetraoctadec-11-enoyl, n-C18:1) + H2O -> H+ + Phosphatidylglycerol (dioctadec-11-enoyl, n-C18:1) + 1,2-dioctadec-11-enoyl-sn-glycerol 3-phosphate | periplasm | - | - | -
Phosphatidate phosphatase (periplasmic, n-C18:1) | 1,2-dioctadec-11-enoyl-sn-glycerol 3-phosphate + H2O -> 1,2-Diacyl-sn-glycerol (dioctadec-11-enoyl, n-C18:1) + Phosphate | periplasm | - | ECSP_1798 | -
Phospholipase A1 (phosphatidate, n-C18:1) (periplasm) | 1,2-dioctadec-11-enoyl-sn-glycerol 3-phosphate + H2O -> 2-octadec-11-enoyl-sn-glycerol 3-phosphate + octadecenoate (n-C18:1) | periplasm | - | ECSP_4876 | -
Phospholipase A2 (phosphatidate, n-C18:1) (periplasm) | 1,2-dioctadec-11-enoyl-sn-glycerol 3-phosphate + H2O -> H+ + 1-octadec-11-enoyl-sn-glycerol 3-phosphate + octadecenoate (n-C18:1) | periplasm | - | ECSP_4876 | -
Lysophospholipase L1 (2-acylglycerophosphotidate, n-C18:1) (periplasm) | 1-octadec-11-enoyl-sn-glycerol 3-phosphate + H2O -> H+ + Glycerol 3-phosphate + octadecenoate (n-C18:1) | periplasm | - | ECSP_0571 | -
Phospholipase A1 (phosphatidylglycerol, n-C18:1) (periplasm) | Phosphatidylglycerol (dioctadec-11-enoyl, n-C18:1) + H2O -> H+ + 2-Acyl-sn-glycero-3-phosphoglycerol (n-C18:1) + octadecenoate (n-C18:1) | periplasm | - | ECSP_4876 | -
Phospholipase A2 (phosphatidylglycerol, n-C18:1) (periplasm) | Phosphatidylglycerol (dioctadec-11-enoyl, n-C18:1) + H2O -> H+ + 1-Acyl-sn-glycero-3-phosphoglycerol (n-C18:1) + octadecenoate (n-C18:1) | periplasm | - | ECSP_4876 | -
Lysophospholipase L1 (2-acylglycerophosphoglycerol, n-C18:1) (periplasm) | 1-Acyl-sn-glycero-3-phosphoglycerol (n-C18:1) + H2O -> H+ + octadecenoate (n-C18:1) + Glycerophosphoglycerol | periplasm | - | ECSP_0571 | -
phosphatidylglycerol phosphate phosphatase (periplasm, n-C14:0) | H2O + Phosphatidylglycerophosphate (ditetradecanoyl, n-C14:0) -> Phosphatidylglycerol (ditetradecanoyl, n-C14:0) + Phosphate | periplasm | - | ECSP_0485 or ECSP_1798 | -
phosphatidylglycerol phosphate phosphatase (periplasm, n-C14:1) | Phosphatidylglycerophosphate (ditetradec-7-enoyl, n-C14:1) + H2O -> Phosphate + Phosphatidylglycerol (ditetradec-7-enoyl, n-C14:1) | periplasm | - | ECSP_0485 or ECSP_1798 | -
phosphatidylglycerol phosphate phosphatase (periplasm, n-C16:0) | H2O + Phosphatidylglycerophosphate (dihexadecanoyl, n-C16:0) -> Phosphatidylglycerol (dihexadecanoyl, n-C16:0) + Phosphate | periplasm | 3.1.3.27 | ECSP_0485 or ECSP_1798 | -
phosphatidylglycerol phosphate phosphatase (periplasm, n-C16:1) | Phosphatidylglycerophosphate (dihexadec-9-enoyl, n-C16:1) + H2O -> Phosphate + Phosphatidylglycerol (dihexadec-9-enoyl, n-C16:1) | periplasm | 3.1.3.27 | ECSP_0485 or ECSP_1798 | -
phosphatidylglycerol phosphate phosphatase (periplasm, n-C18:0) | Phosphatidylglycerophosphate (dioctadecanoyl, n-C18:0) + H2O -> Phosphatidylglycerol (dioctadecanoyl, n-C18:0) + Phosphate | periplasm | 3.1.3.27 | ECSP_0485 or ECSP_1798 | -
phosphatidylglycerol phosphate phosphatase (periplasm, n-C18:1) | Phosphatidylglycerophosphate (dioctadec-11-enoyl, n-C18:1) + H2O -> Phosphatidylglycerol (dioctadec-11-enoyl, n-C18:1) + Phosphate | periplasm | 3.1.3.27 | ECSP_0485 or ECSP_1798 | -
Phospholipase A1 (phosphatidylethanolamine, n-C12:0) (periplasm) | H2O + phosphatidylethanolamine (didodecanoyl, n-C12:0) -> H+ + Dodecanoate (n-C12:0) + 2-Acyl-sn-glycero-3-phosphoethanolamine (n-C12:0) | periplasm | - | ECSP_4876 | -
Phospholipase A1 (phosphatidylethanolamine, n-C14:0) (periplasm) | phosphatidylethanolamine (ditetradecanoyl, n-C14:0) + H2O -> H+ + 2-Acyl-sn-glycero-3-phosphoethanolamine (n-C14:0) + tetradecanoate (n-C14:0) | periplasm | - | ECSP_4876 | -
Phospholipase A1 (phosphatidylethanolamine, n-C14:1) (periplasm) | H2O + phosphatidylethanolamine (ditetradec-7-enoyl, n-C14:1) -> H+ + tetradecenoate (n-C14:1) + 2-Acyl-sn-glycero-3-phosphoethanolamine (n-C14:1) | periplasm | - | ECSP_4876 | -
Phospholipase A1 (phosphatidylethanolamine, n-C16:0) (periplasm) | phosphatidylethanolamine (dihexadecanoyl, n-C16:0) + H2O -> H+ + Hexadecanoate (n-C16:0) + 2-Acyl-sn-glycero-3-phosphoethanolamine (n-C16:0) | periplasm | 3.1.1.32 | ECSP_4876 | -
Phospholipase A1 (phosphatidylethanolamine, n-C16:1) (periplasm) | H2O + phosphatidylethanolamine (dihexadec-9enoyl, n-C16:1) -> H+ + 2-Acyl-sn-glycero-3-phosphoethanolamine (n-C16:1) + Hexadecenoate (n-C16:1) | periplasm | - | ECSP_4876 | -
Phospholipase A1 (phosphatidylethanolamine, n-C18:0) (periplasm) | H2O + phosphatidylethanolamine (dioctadecanoyl, n-C18:0) -> H+ + octadecanoate (n-C18:0) + 2-Acyl-sn-glycero-3-phosphoethanolamine (n-C18:0) | periplasm | 3.1.1.32 | ECSP_4876 | -
Phospholipase A1 (phosphatidylethanolamine, n-C18:1) (periplasm) | phosphatidylethanolamine (dioctadec-11-enoyl, n-C18:1) + H2O -> H+ + 2-Acyl-sn-glycero-3-phosphoethanolamine (n-C18:1) + octadecenoate (n-C18:1) | periplasm | - | ECSP_4876 | -
Phospholipase A2 (phosphatidylethanolamine, n-C12:0) (periplasm) | phosphatidylethanolamine (didodecanoyl, n-C12:0) + H2O -> H+ + Dodecanoate (n-C12:0) + 1-Acyl-sn-glycero-3-phosphoethanolamine (n-C12:0) | periplasm | - | ECSP_4876 | -
Lysophospholipase L1 (2-acylglycerophosphoethanolamine, n-C12:0) (periplasm) | H2O + 1-Acyl-sn-glycero-3-phosphoethanolamine (n-C12:0) -> H+ + sn-Glycero-3-phosphoethanolamine + Dodecanoate (n-C12:0) | periplasm | - | ECSP_0571 | -
Glycerophosphodiester phosphodiesterase (Glycerophosphoethanolamine) | sn-Glycero-3-phosphoethanolamine + H2O -> Glycerol 3-phosphate + H+ + Ethanolamine | periplasm | 3.1.4.2, 3.1.4.46 | ECSP_3114 | -
Phospholipase A2 (phosphatidylethanolamine, n-C14:0) (periplasm) | phosphatidylethanolamine (ditetradecanoyl, n-C14:0) + H2O -> H+ + 1-Acyl-sn-glycero-3-phosphoethanolamine (n-C14:0) + tetradecanoate (n-C14:0) | periplasm | - | ECSP_4876 | -
Lysophospholipase L1 (2-acylglycerophosphoethanolamine, n-C14:0) (periplasm) | 1-Acyl-sn-glycero-3-phosphoethanolamine (n-C14:0) + H2O -> H+ + sn-Glycero-3-phosphoethanolamine + tetradecanoate (n-C14:0) | periplasm | - | ECSP_0571 | -
Phospholipase A2 (phosphatidylethanolamine, n-C14:1) (periplasm) | phosphatidylethanolamine (ditetradec-7-enoyl, n-C14:1) + H2O -> H+ + tetradecenoate (n-C14:1) + 1-Acyl-sn-glycero-3-phosphoethanolamine (n-C14:1) | periplasm | - | ECSP_4876 | -
Lysophospholipase L1 (2-acylglycerophosphoethanolamine, n-C14:1) (periplasm) | H2O + 1-Acyl-sn-glycero-3-phosphoethanolamine (n-C14:1) -> H+ + tetradecenoate (n-C14:1) + sn-Glycero-3-phosphoethanolamine | periplasm | - | ECSP_0571 | -
Phospholipase A2 (phosphatidylethanolamine, n-C16:0) (periplasm) | phosphatidylethanolamine (dihexadecanoyl, n-C16:0) + H2O -> H+ + Hexadecanoate (n-C16:0) + 1-Acyl-sn-glycero-3-phosphoethanolamine (n-C16:0) | periplasm | - | ECSP_4876 | -
Lysophospholipase L1 (2-acylglycerophosphoethanolamine, n-C16:0) (periplasm) | 1-Acyl-sn-glycero-3-phosphoethanolamine (n-C16:0) + H2O -> H+ + Hexadecanoate (n-C16:0) + sn-Glycero-3-phosphoethanolamine | periplasm | - | ECSP_0571 | -
Phospholipase A2 (phosphatidylethanolamine, n-C16:1) (periplasm) | H2O + phosphatidylethanolamine (dihexadec-9enoyl, n-C16:1) -> H+ + Hexadecenoate (n-C16:1) + 1-Acyl-sn-glycero-3-phosphoethanolamine (n-C16:1) | periplasm | - | ECSP_4876 | -
Lysophospholipase L1 (2-acylglycerophosphoethanolamine, n-C16:1) (periplasm) | H2O + 1-Acyl-sn-glycero-3-phosphoethanolamine (n-C16:1) -> H+ + Hexadecenoate (n-C16:1) + sn-Glycero-3-phosphoethanolamine | periplasm | - | ECSP_0571 | -
Phospholipase A2 (phosphatidylethanolamine, n-C18:0) (periplasm) | H2O + phosphatidylethanolamine (dioctadecanoyl, n-C18:0) -> H+ + 1-Acyl-sn-glycero-3-phosphoethanolamine (n-C18:0) + octadecanoate (n-C18:0) | periplasm | - | ECSP_4876 | -
Lysophospholipase L1 (2-acylglycerophosphoethanolamine, n-C18:0) (periplasm) | 1-Acyl-sn-glycero-3-phosphoethanolamine (n-C18:0) + H2O -> H+ + octadecanoate (n-C18:0) + sn-Glycero-3-phosphoethanolamine | periplasm | - | ECSP_0571 | -
Phospholipase A2 (phosphatidylethanolamine, n-C18:1) (periplasm) | phosphatidylethanolamine (dioctadec-11-enoyl, n-C18:1) + H2O -> H+ + 1-Acyl-sn-glycero-3-phosphoethanolamine (n-C18:1) + octadecenoate (n-C18:1) | periplasm | - | ECSP_4876 | -
Lysophospholipase L1 (2-acylglycerophosphoethanolamine, n-C18:1) (periplasm) | 1-Acyl-sn-glycero-3-phosphoethanolamine (n-C18:1) + H2O -> H+ + sn-Glycero-3-phosphoethanolamine + octadecenoate (n-C18:1) | periplasm | - | ECSP_0571 | -